One subsystem of 1328.24 (emmamglass/Bacterial_Pathogens_GENRE_Database), a genome-scale metabolic model of Streptococcus anginosus: 7 reactions and 7 genes.
The model file names no subsystems; reactions are grouped by the subsystem or pathway that their identifiers have in BiGG, VMH, KEGG or MetaCyc, so a group may be only a fragment of its pathway.
The model names genes by KEGG entries, such as sans:DK43_07450. These are probably homologs, not this organism's own genes.

1. Isocitrate Dehydrogenase (Nadp+), EC 1.1.1.42
   NADP + Isocitrate -> NADPH + CO2 + 2-Oxoglutarate  (cytosol)
   Genes: sans:DK43_07450

2. Cytosol Aminopeptidase, EC 3.4.11.1, 3.4.11.2, 3.4.11.23
   R-S-Cysteinylglycine + H2O <-> R-S-Alanine + Glycine  (cytosol)
   Genes: sans:DK43_04240

3. L-cysteinylglycine dipeptidase, EC 3.4.11.1, 3.4.11.2, 3.4.11.23
   Cys-Gly + H2O <-> Glycine + L-Cysteine  (cytosol)
   Genes: sans:DK43_04240

4. Gamma-Glutamylcysteine Synthetase, EC 6.3.2.2
   ATP + L-Glutamate + L-Cysteine -> gamma-Glutamylcysteine + ADP + Phosphate + H+  (cytosol)
   Genes: sans:DK43_01195

5. S-adenosylmethioninamine:cadaverine 3-aminopropyltransferase, EC 2.5.1.16
   Cadaverine + S-Adenosylmethioninamine <-> Aminopropylcadaverine + H+ + 5-Methylthioadenosine  (cytosol)
   Genes: dat:HRM2_06250

6. Glutathione Reductase (Nadph), EC 1.6.4.2, 1.8.1.7
   Oxidized glutathione + NADPH + H+ <-> NADP + 2 GSH  (cytosol)
   Genes: sans:DK43_04320 or llm:llmg_2331

7. GLUTATHIONE PEROXIDASE 6, EC 1.11.1.9
   H2O2 + 2 GSH -> 2 H2O + Oxidized glutathione  (cytosol)
   Genes: hyz:AXW84_14840

Genes: sans:DK43_07450, sans:DK43_04320, llm:llmg_2331, hyz:AXW84_14840, sans:DK43_01195, sans:DK43_04240, dat:HRM2_06250

Subsystem: Glutathione metabolism